ROS detoxification in Pseudomonas aeruginosa PA21 ST175
Subsystem of AGORA2 Pseudomonas aeruginosa PA21 ST175, a genome-scale metabolic model of Pseudomonas aeruginosa PA21 ST175, version 2.01. It holds 3 reactions and 16 genes.
Reactions are grouped by the subsystem they have in other AGORA2 strains.

- 2 H+ + 2 superoxide -> Hydrogen peroxide + O2 in the cytoplasm. Superoxide Dismutase (EC 1.15.1.1), encoded by H123_RS11735 or H123_RS25670 or WP_003094005.1 or H123_RS12250 or WP_003098862.1 or H123_RS25670.
- Hydrogen peroxide + Reduced thioredoxin -> 2 H2O + Oxidized thioredoxin in the cytoplasm. hydrogen peroxide reductase (thioredoxin) (EC 1.11.1.7), encoded by H123_RS00415 or H123_RS10765 or WP_003102387.1 or H123_RS17455.
- 2 Hydrogen peroxide -> 2 H2O + O2 in the cytoplasm. Hydrogen-Peroxide:Hydrogen-Peroxide Oxidoreductase Ec:1.11.1.6, encoded by WP_003103909.1 or WP_003102351.1 or H123_RS30545 or H123_RS21870 or H123_RS28055 or H123_RS10970 or WP_003094881.1 or WP_003103909.1 or WP_003102351.1 or H123_RS30545 or H123_RS21870 or H123_RS28055 or H123_RS10970 or WP_003094881.1.